Cardiolipin Biosynthesis CL(20:4(5Z,8Z,11Z,14Z)/20:3(11Z,14Z,17Z)/20:5(5Z,8Z,11Z,14Z,17Z)/22:5(4Z,7Z,10Z,13Z,16Z)) (SMP0248908)

Organism: Homo sapiens
Category: Metabolite Pathway / Metabolic

Description:
Cardiolipin (CL) is an important component of the inner mitochondrial membrane where it constitutes about 20% of the total lipid composition. It is essential for the optimal function of numerous enzymes that are involved in mitochondrial energy metabolism (Wikipedia). Cardiolipin biosynthesis occurs mainly in the mitochondria, but there also exists an alternative synthesis route for CDP-diacylglycerol that takes place in the endoplasmic reticulum. This second route may supplement this pathway. All membrane-localized enzymes are coloured dark green in the image. First, dihydroxyacetone phosphate (or glycerone phosphate) from glycolysis is used by the cytosolic enzyme glycerol-3-phosphate dehydrogenase [NAD(+)] to synthesize sn-glycerol 3-phosphate. Second, the mitochondrial outer membrane enzyme glycerol-3-phosphate acyltransferase esterifies an acyl-group to the sn-1 position of sn-glycerol 3-phosphate to form 1-acyl-sn-glycerol 3-phosphate (lysophosphatidic acid or LPA). Third, the enzyme 1-acyl-sn-glycerol-3-phosphate acyltransferase converts LPA into phosphatidic acid (PA or 1,2-diacyl-sn-glycerol 3-phosphate) by esterifying an acyl-group to the sn-2 position of the glycerol backbone. PA is then transferred to the inner mitochondrial membrane to continue cardiolipin synthesis. Fourth, magnesium-dependent phosphatidate cytidylyltransferase catalyzes the conversion of PA into CDP-diacylglycerol. Fifth, CDP-diacylglycerol--glycerol-3-phosphate 3-phosphatidyltransferase synthesizes phosphatidylglycerophosphate (PGP). Sixth, phosphatidylglycerophosphatase and protein-tyrosine phosphatase dephosphorylates PGP to form phosphatidylglycerol (PG). Last, cardiolipin synthase catalyzes the synthesis of cardiolipin by transferring a phosphatidyl group from a second CDP-diacylglycerol to PG. It requires a divalent metal cation cofactor.

Proteins:
Glycerol-3-phosphate dehydrogenase [NAD(+)], cytoplasmic (GPD1, P21695); 1-Acyl-sn-glycerol-3-phosphate acyltransferase epsilon (AGPAT5, Q9NUQ2); Phosphatidate cytidylyltransferase 2 (CDS2, O95674); CDP-diacylglycerol--glycerol-3-phosphate 3-phosphatidyltransferase, mitochondrial (PGS1, Q32NB8); Phosphatidylglycerophosphatase and protein-tyrosine phosphatase 1 (PTPMT1, Q8WUK0); Cardiolipin synthase (CRLS1, Q9UJA2); Glycerol-3-phosphate acyltransferase

Genes in the diagram:
GPAM

Metabolites:
Arachidonyl-CoA; Coenzyme A; Cytidine monophosphate; Cytidine triphosphate; Dihydroxyacetone phosphate; Eicosatrienoyl-CoA; Glycerol 3-phosphate; Hydrogen Ion; LysoPA(20:4(5Z,8Z,11Z,14Z)/0:0); NAD; NADH; PG(16:0/16:0); Phosphate; Pyrophosphate; Water

Reactions among these elements:
1. Dihydroxyacetone phosphate + NADH => Glycerol 3-phosphate + NAD; enzyme: Glycerol-3-phosphate dehydrogenase [NAD(+)], cytoplasmic (GPD1)
2. Arachidonyl-CoA + Glycerol 3-phosphate => Coenzyme A + LysoPA(20:4(5Z,8Z,11Z,14Z)/0:0); enzyme: Glycerol-3-phosphate acyltransferase (GPAM)

References:
PMID 16678169, PMID 21173190, PMID 22409430, PMID 16460752, PMID 24549054, PMID 7772607, PMID 14702039, PMID 17974005